EMBL GEMs Gordonibacter massiliensis Marseille P2775: Nucleotide Salvage Pathway
Organism: Gordonibacter massiliensis Marseille P2775
86 reactions and 46 genes.
The model file names no subsystems; reactions are grouped by the subsystem or pathway that their identifiers have in BiGG, VMH, KEGG or MetaCyc, so a group may be only a fragment of its pathway.

1. Adenylate kinase (ADK1), EC 2.7.4.3
   AMP + ATP <=> 2 ADP  (cytosol)
   Genes: WP_080142471.1

2. Adentylate kinase (GTP) (ADK3), EC 2.7.4.4
   AMP + GTP <=> ADP + GDP  (cytosol)
   Genes: WP_080142471.1

3. Adenylate cyclase (ADNCYC), EC 4.6.1.1
   ATP => CAMP + Diphosphate  (cytosol)
   Genes: WP_080144080.1

4. 3',5'-cyclic-nucleotide phosphodiesterase (PDE1), EC 3.1.4.53
   CAMP + H2O => AMP + H+  (cytosol)
   Genes: WP_080143879.1 or WP_080144288.1

5. Ap4A synthetase (AP4AS), EC 2.7.7
   2 ATP + H+ => P1,P4-Bis(5'-adenosyl) tetraphosphate + Diphosphate  (cytosol)
   Genes: WP_080143587.1

6. Ap4A hydrolase (AP4AH), EC 3.6.1.41
   P1,P4-Bis(5'-adenosyl) tetraphosphate + H2O => 2 ADP + 2 H+  (cytosol)

7. ATP amine hydrolysis (spontaneous) (ATPHs), EC 3.5.4.18
   ATP + H+ + H2O => ITP + Ammonium  (cytosol)
   Genes: none (spontaneous)

8. Adentylate kinase (ITP) (ADK4)
   AMP + ITP <=> ADP + IDP  (cytosol)
   Genes: WP_080142471.1

9. Nucleoside-triphosphatase (ITP) (NTP10), EC 3.6.1.5
   H2O + ITP => H+ + IDP + Phosphate  (cytosol)
   Genes: WP_080145176.1 or WP_080145256.1

10. Nucleoside triphosphate pyrophosphorylase (itp) (NTPP9), EC 3.6.1.8
   H2O + ITP => H+ + IMP + Diphosphate  (cytosol)
   Genes: WP_080143384.1

11. 5'-nucleotidase (IMP) (NTD11), EC 3.1.3.5
   H2O + IMP => Inosine + Phosphate  (cytosol)
   Genes: WP_080143865.1

12. Purine-nucleoside phosphorylase (Inosine) (PUNP5), EC 2.4.2.15
   Inosine + Phosphate <=> Hypoxanthine + Alpha-D-Ribose 1-phosphate  (cytosol)
   Genes: WP_080143325.1

13. Hypoxanthine dehydrogenase (HXAND), EC 1.17.1.4
   H2O + Hypoxanthine + NAD+ => H+ + NADH + Xanthine  (cytosol)
   Genes: WP_080143596.1

14. Purine-nucleoside phosphorylase (Xanthosine) (PUNP7), EC 2.4.2.1
   Phosphate + Xanthosine <=> Alpha-D-Ribose 1-phosphate + Xanthine  (cytosol)
   Genes: WP_080143325.1

15. Purine-nucleoside phosphorylase (Adenosine) (PUNP1), EC 2.4.2.1
   Adenosine + Phosphate <=> Adenine + Alpha-D-Ribose 1-phosphate  (cytosol)
   Genes: WP_080143325.1

16. Adenine deaminase (ADD), EC 3.5.4.2
   Adenine + H+ + H2O => Hypoxanthine + Ammonium  (cytosol)
   Genes: WP_080143412.1 or WP_080144920.1

17. Hypoxanthine phosphoribosyltransferase (Hypoxanthine) (HXPRT), EC 2.4.2.8
   Hypoxanthine + 5-Phospho-alpha-D-ribose 1-diphosphate => IMP + Diphosphate  (cytosol)
   Genes: WP_080143856.1

18. Purine-nucleoside phosphorylase (Deoxyinosine) (PUNP6), EC 2.4.2.4
   Deoxyinosine + Phosphate <=> 2-Deoxy-D-ribose 1-phosphate + Hypoxanthine  (cytosol)
   Genes: WP_080143325.1

19. Deoxyuridine phosphorylase (DURIPP), EC 2.4.2.4
   Deoxyuridine + Phosphate <=> 2-Deoxy-D-ribose 1-phosphate + Uracil  (cytosol)
   Genes: WP_080143325.1

20. Purine-nucleoside phosphorylase (Deoxyadenosine) (PUNP2), EC 2.4.2.1
   Deoxyadenosine + Phosphate <=> 2-Deoxy-D-ribose 1-phosphate + Adenine  (cytosol)
   Genes: WP_080143325.1

21. Purine-nucleoside phosphorylase (Deoxyguanosine) (PUNP4), EC 2.4.2.4
   Deoxyguanosine + Phosphate <=> 2-Deoxy-D-ribose 1-phosphate + Guanine  (cytosol)
   Genes: WP_080143325.1

22. Guanine deaminase (GUAD), EC 3.5.4.3
   Guanine + H+ + H2O => Ammonium + Xanthine  (cytosol)
   Genes: WP_080144941.1

23. Xanthine dehydrogenase (XAND), EC 1.17.1.4
   H2O + NAD+ + Xanthine => H+ + NADH + Urate  (cytosol)
   Genes: WP_080143596.1

24. Xanthine phosphoribosyltransferase (XPPT), EC 2.4.2.8
   5-Phospho-alpha-D-ribose 1-diphosphate + Xanthine => Diphosphate + Xanthosine 5'-phosphate  (cytosol)
   Genes: WP_080144043.1

25. 5'-nucleotidase (XMP) (NTD10), EC 3.1.3.5
   H2O + Xanthosine 5'-phosphate => Phosphate + Xanthosine  (cytosol)
   Genes: WP_080143865.1

26. Guanine phosphoribosyltransferase (GUAPRT), EC 2.4.2.8
   Guanine + 5-Phospho-alpha-D-ribose 1-diphosphate => GMP + Diphosphate  (cytosol)
   Genes: WP_080143856.1

27. Guanylate kinase (GMP:ATP) (GK1), EC 2.7.4.8
   ATP + GMP <=> ADP + GDP  (cytosol)
   Genes: WP_080143131.1

28. 5'-nucleotidase (GMP) (NTD9), EC 3.1.3.5
   GMP + H2O => Guanosine + Phosphate  (cytosol)
   Genes: WP_080143865.1

29. Purine-nucleoside phosphorylase (Guanosine) (PUNP3), EC 2.4.2.15
   Guanosine + Phosphate <=> Guanine + Alpha-D-Ribose 1-phosphate  (cytosol)
   Genes: WP_080143325.1

30. Uracil phosphoribosyltransferase (UPPRT), EC 2.4.2.9
   5-Phospho-alpha-D-ribose 1-diphosphate + Uracil => Diphosphate + UMP  (cytosol)
   Genes: WP_080143162.1 or WP_080144890.1

31. 5'-nucleotidase (UMP) (NTD2), EC 3.1.3.5
   H2O + UMP => Phosphate + Uridine  (cytosol)
   Genes: WP_080143865.1

32. UMP kinase (UMPK), EC 2.7.4.4
   ATP + UMP <=> ADP + UDP  (cytosol)
   Genes: WP_080142832.1 or WP_080143693.1

33. Cytosine deaminase (CSND), EC 3.5.4.1
   Cytosine + H+ + H2O => Ammonium + Uracil  (cytosol)
   Genes: WP_080144216.1

34. Cytidylate kinase (CMP) (CYTK1), EC 2.7.4.25
   ATP + CMP <=> ADP + CDP  (cytosol)
   Genes: WP_080142832.1

35. Nucleoside-diphosphate kinase (ATP:CDP) (NDPK3), EC 2.7.4.6
   ATP + CDP <=> ADP + CTP  (cytosol)
   Genes: WP_015539887.1

36. Nucleoside-triphosphatase (CTP) (NTP5), EC 3.6.1.5
   CTP + H2O => CDP + H+ + Phosphate  (cytosol)
   Genes: WP_080145176.1 or WP_080145256.1

37. Ribonucleoside-diphosphate reductase (CDP) (RNDR3), EC 1.17.4.1
   CDP + Reduced thioredoxin => DCDP + H2O + Oxidized thioredoxin  (cytosol)
   Genes: WP_080143331.1

38. Cytidylate kinase (dCMP) (CYTK2), EC 2.7.4.25
   ATP + DCMP <=> ADP + DCDP  (cytosol)
   Genes: WP_080142832.1

39. Nucleoside-diphosphate kinase (ATP:dCDP) (NDPK7), EC 2.7.4.6
   ATP + DCDP <=> ADP + DCTP  (cytosol)
   Genes: WP_015539887.1

40. Nucleoside triphosphate pyrophosphorylase (dctp) (NTPP3), EC 3.6.1.65
   DCTP + H2O => DCMP + H+ + Diphosphate  (cytosol)
   Genes: WP_080143961.1

41. 5'-nucleotidase (dCMP) (NTD3), EC 3.1.3.89
   DCMP + H2O => Deoxycytidine + Phosphate  (cytosol)
   Genes: WP_080143865.1

42. Nucleoside triphosphate pyrophosphorylase (ctp) (NTPP4), EC 3.6.1.8
   CTP + H2O => CMP + H+ + Diphosphate  (cytosol)
   Genes: WP_080143961.1

43. Ribonucleoside triphosphate reductase  CTP (RNTR3), EC 1.17.4.2
   CTP + Reduced thioredoxin => DCTP + H2O + Oxidized thioredoxin  (cytosol)
   Genes: WP_080144467.1 or WP_080144572.1

44. Diguanylate cyclase (DGUNC)
   2 GTP => 2 Diphosphate + Cyclic diguanosine monophosphate  (cytosol)
   Genes: WP_080142714.1 or WP_080143334.1 or WP_080143880.1 or WP_080143924.1 or WP_080144021.1 or WP_080144148.1 or WP_080144202.1 or WP_080144321.1 or WP_080144507.1 or WP_080144534.1 or WP_080145135.1 or WP_080145263.1

45. GTP diphosphohydrolase (GTPH1), EC 3.6.1.5
   GTP + 2 H2O => GMP + 2 H+ + 2 Phosphate  (cytosol)
   Genes: WP_080144484.1

46. GTP amine hydrolysis (spontaneous) (GTPHs)
   GTP + H+ + H2O => Ammonium + XTP  (cytosol)
   Genes: none (spontaneous)

47. Nucleoside triphosphate pyrophosphorylase (xtp) (NTPP11), EC 3.6.1.66
   H2O + XTP => H+ + Diphosphate + Xanthosine 5'-phosphate  (cytosol)
   Genes: WP_080143384.1

48. Guanylate cyclase (GUACYC), EC 4.6.1.2
   GTP => 3',5'-Cyclic GMP + Diphosphate  (cytosol)
   Genes: WP_080144080.1

49. 3',5'-cyclic-nucleotide phosphodiesterase (PDE4), EC 3.1.4.35
   3',5'-Cyclic GMP + H2O => GMP + H+  (cytosol)
   Genes: WP_080144288.1

50. Linear diguanylate phosphodiesterase (LDGUNPD)
   H2O + 5-Phosphoguanylyl(3->5)guanosine => 2 GMP + H+  (cytosol)

51. Nucleoside-diphosphate kinase (ATP:GDP) (NDPK1), EC 2.7.4.6
   ATP + GDP <=> ADP + GTP  (cytosol)
   Genes: WP_015539887.1

52. Nucleoside-diphosphate kinase (ATP:UDP) (NDPK2), EC 2.7.4.6
   ATP + UDP <=> ADP + UTP  (cytosol)
   Genes: WP_015539887.1

53. Nucleoside triphosphate pyrophosphorylase (utp) (NTPP8), EC 3.6.1.8
   H2O + UTP => H+ + Diphosphate + UMP  (cytosol)
   Genes: WP_080143961.1

54. Ribonucleoside triphosphate reductase  UTP (RNTR4), EC 1.17.4.2
   Reduced thioredoxin + UTP => DUTP + H2O + Oxidized thioredoxin  (cytosol)
   Genes: WP_080144467.1 or WP_080144572.1

55. DUTP diphosphatase (DUTPDP), EC 3.6.1.23
   DUTP + H2O => DUMP + H+ + Diphosphate  (cytosol)
   Genes: WP_080143066.1

56. 5'-nucleotidase (dUMP) (NTD1), EC 3.1.3.89
   DUMP + H2O => Deoxyuridine + Phosphate  (cytosol)
   Genes: WP_080143865.1

57. Thymidylate synthase (TMDS), EC 2.1.1.45
   DUMP + 5,10-Methylenetetrahydrofolate => 7,8-Dihydrofolate + DTMP  (cytosol)
   Genes: WP_080144377.1 or WP_080145018.1

58. DTMP kinase (DTMPK), EC 2.7.4.9
   ATP + DTMP <=> ADP + DTDP  (cytosol)

59. Nucleoside-diphosphate kinase (ATP:dTDP) (NDPK4), EC 2.7.4.6
   ATP + DTDP <=> ADP + DTTP  (cytosol)
   Genes: WP_015539887.1

60. Nucleoside triphosphate pyrophosphorylase (dttp) (NTPP7), EC 3.6.1.19
   DTTP + H2O => DTMP + H+ + Diphosphate  (cytosol)
   Genes: WP_080143961.1

61. 5'-nucleotidase (dTMP) (NTD5), EC 3.1.3.89
   DTMP + H2O => Phosphate + Thymidine  (cytosol)
   Genes: WP_080143865.1

62. Thymidine kinase (ATP:thymidine) (TMDK1), EC 2.7.1.21
   ATP + Thymidine => ADP + DTMP + H+  (cytosol)

63. Uridylate kinase (dUMP) (URIDK2r), EC 2.7.4.9
   ATP + DUMP <=> ADP + DUDP  (cytosol)
   Genes: WP_080142832.1 or WP_080143693.1

64. Nucleoside-diphosphate kinase (ATP:dUDP) (NDPK6), EC 2.7.4.6
   ATP + DUDP <=> ADP + DUTP  (cytosol)
   Genes: WP_015539887.1

65. Nicotinate-nucleotide adenylyltransferase (NNATr), EC 2.7.7.18
   ATP + H+ + Nicotinate D-ribonucleotide <=> Deamino-NAD+ + Diphosphate  (cytosol)
   Genes: WP_080143450.1

66. 5'-nucleotidase (CMP) (NTD4), EC 3.1.3.91
   CMP + H2O => Cytidine + Phosphate  (cytosol)
   Genes: WP_080143865.1

67. ATP:cytidine 5'-phosphotransferase (CYTDK1), EC 2.7.1.48
   ATP + Cytidine => ADP + CMP + H+  (cytosol)

68. 5'-nucleotidase (AMP) (NTD7), EC 3.1.3.5
   AMP + H2O => Adenosine + Phosphate  (cytosol)
   Genes: WP_080143865.1

69. Adenosine kinase (ADNK1), EC 2.7.1.74
   Adenosine + ATP => ADP + AMP + H+  (cytosol)
   Genes: WP_080142471.1

70. Nucleoside-triphosphatase (GTP) (NTP3), EC 3.6.5.6
   GTP + H2O => GDP + H+ + Phosphate  (cytosol)
   Genes: WP_080145176.1 or WP_080145256.1

71. Nucleoside triphosphate pyrophosphorylase (gtp) (NTPP2), EC 3.6.1.8
   GTP + H2O => GMP + H+ + Diphosphate  (cytosol)
   Genes: WP_080143961.1

72. Nucleoside triphosphate pyrophosphorylase (atp) (NTPP6), EC 3.6.1.8
   ATP + H2O => AMP + H+ + Diphosphate  (cytosol)
   Genes: WP_080143961.1

73. Ribonucleoside-diphosphate reductase (ADP) (RNDR1), EC 1.17.4.1
   ADP + Reduced thioredoxin => DADP + H2O + Oxidized thioredoxin  (cytosol)
   Genes: WP_080143331.1

74. Deoxyadenylate kinase (DADK), EC 2.7.4.3
   ATP + DAMP <=> ADP + DADP  (cytosol)
   Genes: WP_080142471.1 or WP_080145358.1

75. Nucleoside-diphosphate kinase (ATP:dADP) (NDPK8), EC 2.7.4.6
   ATP + DADP <=> ADP + DATP  (cytosol)
   Genes: WP_015539887.1

76. Nucleoside triphosphate pyrophosphorylase (datp) (NTPP5), EC 3.6.1.19
   DATP + H2O => DAMP + H+ + Diphosphate  (cytosol)
   Genes: WP_080143961.1

77. 5'-nucleotidase (dAMP) (NTD6), EC 3.1.3.89
   DAMP + H2O => Deoxyadenosine + Phosphate  (cytosol)
   Genes: WP_080143865.1

78. Deoxyadenosine deaminase (DADA), EC 3.5.4.4
   Deoxyadenosine + H+ + H2O => Deoxyinosine + Ammonium  (cytosol)

79. Ribonucleoside-diphosphate reductase (GDP) (RNDR2), EC 1.17.4.1
   GDP + Reduced thioredoxin => DGDP + H2O + Oxidized thioredoxin  (cytosol)
   Genes: WP_080143331.1

80. Nucleoside-diphosphate kinase (ATP:dGDP) (NDPK5), EC 2.7.4.6
   ATP + DGDP <=> ADP + DGTP  (cytosol)
   Genes: WP_015539887.1

81. Nucleoside triphosphate pyrophosphorylase (dgtp) (NTPP1), EC 3.6.1.19
   DGTP + H2O => DGMP + H+ + Diphosphate  (cytosol)
   Genes: WP_080143961.1

82. 5'-nucleotidase (dGMP) (NTD8), EC 3.1.3.89
   DGMP + H2O => Deoxyguanosine + Phosphate  (cytosol)
   Genes: WP_080143865.1

83. Nucleoside triphosphate tripolyhydrolase (NTPTP1), EC 3.1.5.1
   DGTP + H2O => Deoxyguanosine + Inorganic triphosphate  (cytosol)
   Genes: WP_080142919.1

84. Ribonucleoside-diphosphate reductase (UDP) (RNDR4), EC 1.17.4.1
   Reduced thioredoxin + UDP => DUDP + H2O + Oxidized thioredoxin  (cytosol)
   Genes: WP_080143331.1

85. Ribonucleoside triphosphate reductase  ATP (RNTR1), EC 1.17.4.2
   ATP + Reduced thioredoxin => DATP + H2O + Oxidized thioredoxin  (cytosol)
   Genes: WP_080144467.1 or WP_080144572.1

86. Ribonucleoside triphosphate reductase  GTP (RNTR2), EC 1.17.4.2
   GTP + Reduced thioredoxin => DGTP + H2O + Oxidized thioredoxin  (cytosol)
   Genes: WP_080144467.1 or WP_080144572.1